One subsystem of Path2Models BMID000000140648, a genome-scale metabolic model of Rickettsia amblyommii (strain GAT-30V): 24 reactions and 24 genes.
The model assigns no subsystems; reactions are grouped by the KEGG pathway of their KEGG reaction, so a group may be only a fragment of its pathway. Arrows are two-way because the pipeline did not curate directions.

- H(+) + UDP + ATP ⇌ UTP (3-) + ADP in the intracellular. ATP:UDP phosphotransferase (EC 2.7.4.6), encoded by MCE_01065.
- diphosphate(3-) + A 3'-phosphopolynucleotide ⇌ UTP (3-) + A 3'-phosphopolynucleotide in the intracellular. UTP:RNA uridylyltransferase (EC 2.7.7.48, 2.7.7.52, 2.7.7.6), encoded by MCE_01545 or MCE_01550 or MCE_04730 or MCE_06465.
- UDP + A 3'-phosphopolynucleotide ⇌ A 3'-phosphopolynucleotide + phosphate in the intracellular. polyribonucleotide:phosphate uridylyltransferase (EC 2.7.7.8), encoded by MCE_04230.
- A 3'-phosphopolynucleotide + CTP(3-) ⇌ diphosphate(3-) + A 3'-phosphopolynucleotide in the intracellular. CTP:RNA cytidylyltransferase (DNA-directed) (EC 2.7.7.48, 2.7.7.6), encoded by MCE_01545 or MCE_01550 or MCE_04730 or MCE_06465.
- CDP + A 3'-phosphopolynucleotide ⇌ A 3'-phosphopolynucleotide + phosphate in the intracellular. polyribonucleotide:phosphate cytidylyltransferase (EC 2.7.7.8), encoded by MCE_04230.
- diphosphate(3-) + DNA ⇌ dCTP(3-) + DNA in the intracellular. Deoxycytidine triphosphate:DNA deoxynucleotidyltransferase (DNA-directed) (EC 2.7.7.7), encoded by MCE_00275 or MCE_00345 or MCE_01735 or MCE_01890 or MCE_03800 or MCE_07155 or MCE_07585 or MCE_07640 or MCE_08560.
- H(+) + ATP + dCDP ⇌ dCTP(3-) + ADP in the intracellular. ATP:dCDP phosphotransferase (EC 2.7.4.6), encoded by MCE_01065.
- H(+) + H2O + dCTP(3-) ⇌ NH4(+) + dUTP(3-) in the intracellular. dCTP aminohydrolase (EC 3.5.4.13, 3.5.4.14), encoded by MCE_01375.
- H2O + dUTP(3-) ⇌ H(+) + diphosphate(3-) + dUMP in the intracellular. dUTP nucleotidohydrolase (EC 3.6.1.19, 3.6.1.23), encoded by MCE_03640.
- H(+) + (6R)-5,10-methylenetetrahydrofolate + dUMP + NADPH ⇌ dTMP + NADP(+) + (6S)-5,6,7,8-tetrahydrofolate in the intracellular. 5,10-methylenetetrahydrofolate,NADPH:dUMP C-methyltransferase (EC 2.1.1.148), encoded by MCE_02830.
- dTDP + ADP ⇌ dTMP + ATP in the intracellular. ATP:dTMP phosphotransferase (EC 2.7.4.12, 2.7.4.9), encoded by MCE_06830.
- H(+) + thioredoxin disulfide + NADPH ⇌ thioredoxin + NADP(+) in the intracellular. NADPH:oxidized-thioredoxin oxidoreductase (EC 1.6.4.5, 1.8.1.9), encoded by MCE_04000 or MCE_04115.
- thioredoxin + UDP ⇌ thioredoxin disulfide + H2O + dUDP in the intracellular. 2'-Deoxyuridine 5'-diphosphate:oxidized-thioredoxin 2'-oxidoreductase (EC 1.17.4.1), encoded by MCE_04160 or MCE_04180.
- H(+) + ATP + dUDP ⇌ dUTP(3-) + ADP in the intracellular. ATP:dUDP phosphotransferase (EC 2.7.4.6), encoded by MCE_01065.
- dUDP + ADP ⇌ dUMP + ATP in the intracellular. ATP:dUMP phosphotransferase (EC 2.7.4.14, 2.7.4.22, 2.7.4.25, 2.7.4.4, 2.7.4.9, 2.7.4.-), encoded by MCE_06830.
- thioredoxin + CDP ⇌ thioredoxin disulfide + H2O + dCDP in the intracellular. 2'-Deoxycytidine diphosphate:oxidized-thioredoxin 2'-oxidoreductase (EC 1.17.4.1), encoded by MCE_04160 or MCE_04180.
- dCDP + ADP ⇌ dCMP(2-) + ATP in the intracellular. ATP:dCMP phosphotransferase (EC 2.7.4.14, 2.7.4.25, 2.7.4.-), encoded by MCE_05800.
- H2O + dCDP ⇌ H(+) + dCMP(2-) + phosphate in the intracellular. dCDP nucleotidohydrolase (EC 3.6.1.12, 3.6.1.15, 3.6.1.19, 3.6.1.6, 3.6.1.9), encoded by MCE_05800.
- diphosphate(3-) + DNA ⇌ dTTP(3-) + DNA in the intracellular. deoxythymidine triphosphate:DNA deoxynucleotidyltransferase (DNA-directed) (EC 2.7.7.7), encoded by MCE_00275 or MCE_00345 or MCE_01735 or MCE_01890 or MCE_03800 or MCE_07155 or MCE_07585 or MCE_07640 or MCE_08560.
- H(+) + dTDP + ATP ⇌ dTTP(3-) + ADP in the intracellular. ATP:dTDP phosphotransferase (EC 2.7.4.6), encoded by MCE_01065.
- H(+) + H2O + CTP(3-) ⇌ UTP (3-) + NH4(+) in the intracellular. CTP aminohydrolase (EC 3.5.4.13), encoded by MCE_01375.
- UDP + ADP ⇌ ATP + UMP(2-) in the intracellular. ATP:UMP phosphotransferase (EC 2.7.4.14, 2.7.4.22, 2.7.4.25, 2.7.4.4), encoded by MCE_05800.
- H(+) + CDP + ATP ⇌ CTP(3-) + ADP in the intracellular. ATP:CDP phosphotransferase (EC 2.7.4.3, 2.7.4.6), encoded by MCE_01065.
- CDP + ADP ⇌ ATP + CMP in the intracellular. ATP:CMP phosphotransferase (EC 2.7.4.14, 2.7.4.25, 2.7.4.3), encoded by MCE_05800.

Subsystem: Pyrimidine metabolism